Organism: Mus musculus
Category: Metabolic
Propagated by homology from PW024665

Summary:
A triglyceride (TG, triacylglycerol, TAG, or triacylglyceride) is an ester derived from glycerol and three fatty acids. Triglycerides are the main constituents of body fat in humans and other animals, as well as vegetable fat. They are also present in the blood to enable the bidirectional transference of adipose fat and blood glucose from the liver, and are a major component of human skin oils. (Wikipedia) De novo biosynthesis of triglycerides is also known as the phosphatidic acid pathway, and it is mainly associated with the liver and adipose tissue. All membrane-localized enzymes are coloured dark green in the image. First, dihydroxyacetone phosphate (or glycerone phosphate) from glycolysis is used by the cytosolic enzyme glycerol-3-phosphate dehydrogenase [NAD(+)] to synthesize sn-glycerol 3-phosphate. Second, the mitochondrial outer membrane enzyme glycerol-3-phosphate acyltransferase esterifies an acyl-group to the sn-1 position of sn-glycerol 3-phosphate to form 1-acyl-sn-glycerol 3-phosphate (lysophosphatidic acid or LPA). The next three steps are localized to the endoplasmic reticulum membrane. The enzyme 1-acyl-sn-glycerol-3-phosphate acyltransferase converts LPA into phosphatidic acid (1,2-diacyl-sn-glycerol 3-phosphate) by esterifying an acyl-group to the sn-2 position of the glycerol backbone. Next, magnesium-dependent phosphatidate phosphatase catalyzes the conversion of phosphatidic acid into diacylglycerol. Last, the enzyme diacylglycerol O-acyltransferase synthesizes triacylglycerol from diacylglycerol and a fatty acyl-CoA.

Reactions among these elements:
1. Dihydroxyacetone phosphate + NADH => Glycerol 3-phosphate + NAD; enzyme: Glycerol-3-phosphate dehydrogenase [NAD(+)], cytoplasmic (Gpd1)
2. Nervonoyl-CoA + Glycerol 3-phosphate => Coenzyme A + LysoPA(24:1(15Z)/0:0); enzyme: Glycerol-3-phosphate acyltransferase (Gpam)
3. LysoPA(24:1(15Z)/0:0) + Pentadecanoyl-CoA => Coenzyme A + PA(24:1(15Z)/15:0); enzyme: 1-Acyl-sn-glycerol-3-phosphate acyltransferase
4. PA(24:1(15Z)/15:0) + Water => DG(24:1(15Z)/15:0/0:0) + Phosphate; enzyme: Phosphatidate phosphatase
5. DG(24:1(15Z)/15:0/0:0) + Nervonoyl-CoA => TG(24:1(15Z)/15:0/24:1(15Z)) + Coenzyme A; enzyme: Diacylglycerol O-acyltransferase

Proteins:
Glycerol-3-phosphate dehydrogenase [NAD(+)], cytoplasmic (Gpd1, P13707); Glycerol-3-phosphate dehydrogenase [NAD(+)], cytoplasmic (Gpd1, Q5DTS5); Glycerol-3-phosphate acyltransferase; 1-acyl-sn-glycerol-3-phosphate acyltransferase

Genes in the diagram:
Gpam, Agpat1, Lpin1, Dgat1

Metabolites:
Coenzyme A; DG(24:1(15Z)/15:0/0:0); Dihydroxyacetone phosphate; Glycerol 3-phosphate; Hydrogen Ion; LysoPA(24:1(15Z)/0:0); NAD; NADH; Nervonoyl-CoA; PA(24:1(15Z)/15:0); Pentadecanoyl-CoA; Phosphate; TG(24:1(15Z)/15:0/24:1(15Z)); Water

Pathway: De Novo Triacylglycerol Biosynthesis TG(24:1(15Z)/15:0/24:1(15Z)) (PW138792)